Glycine and Serine Metabolism in an organism or community that the file does not name
Subsystem of SRR9222247.asm1 (Gibbons-Lab/2021_microbiome_course_data), a genome-scale metabolic model of an organism or community that the file does not name. It holds 11 reactions and 12 genes.
The model file names no subsystems; reactions are grouped by the subsystem or pathway that their identifiers have in BiGG, VMH, KEGG or MetaCyc, so a group may be only a fragment of its pathway.

reaction | equation | compartment | EC | gene rule | PMID
Alanine glyoxylate aminotransferase  irreversible | L-Alanine + Glyoxylate <=> Glycine + Pyruvate | cytosol | 2.6.1.44 | k79_86_2 | -
Glycine hydroxymethyltransferase, reversible | L-Serine + 5,6,7,8-Tetrahydrofolate <=> Glycine + H2O + 5,10-Methylenetetrahydrofolate | cytosol | 2.1.2.1 | k79_34_13 | -
(S)-alpha-hydroxyglutarate dehydrogenase | (S)-2-Hydroxyglutarate + NAD+ <=> 2-Oxoglutarate + H+ + NADH | cytosol | 1.1.1.272, 1.1.1.399 | - | -
Glycerate kinase | ATP + (R)-Glycerate => D-Glycerate 2-phosphate + ADP + H+ | cytosol | 2.7.1.165, 2.7.1.31 | k79_73_55 | -
Phosphoglycerate dehydrogenase | 3-Phospho-D-glycerate + NAD+ => 3-Phosphohydroxypyruvate + H+ + NADH | cytosol | 1.1.1.95 | k79_44_10 | -
Phosphoserine transaminase | 3-Phosphohydroxypyruvate + L-Glutamate => 2-Oxoglutarate + O-Phospho-L-serine | cytosol | 2.6.1.52 | k79_86_2 | -
Phosphoserine phosphatase (L-serine) | H2O + O-Phospho-L-serine => Phosphate + L-Serine | cytosol | 3.1.3.3 | k79_46_39 or k79_75_106 or k79_78_3 or k79_86_37 | -
L-serine deaminase | L-Serine => Ammonium + Pyruvate | cytosol | 4.3.1.15, 4.3.1.17, 4.3.1.19 | k79_115_41 or k79_75_15 | -
Sarcosine oxidase | H2O + O2 + Sarcosine => Formaldehyde + Glycine + Hydrogen peroxide | cytosol | 1.5.3.1 | k79_91_15 | -
D-serine deaminase | D-Serine => Ammonium + Pyruvate | cytosol | 4.3.1.18 | k79_115_41 | -
L-threonine dehydrogenase | NAD+ + L-Threonine => L-2-Amino-3-oxobutanoate + H+ + NADH | cytosol | 1.1.1.103 | k79_46_67 | -

Genes: k79_86_2, k79_34_13, k79_73_55, k79_44_10, k79_46_39, k79_75_106, k79_78_3, k79_86_37, k79_91_15, k79_115_41, k79_75_15, k79_46_67